One subsystem of AGORA2 Salmonella enterica subsp enterica serovar Enteritidis str 81 2625, a genome-scale metabolic model of Salmonella enterica subsp enterica serovar Enteritidis str 81 2625, version 2.01: 10 reactions and 17 genes.

1. Alanine Racemase, EC 5.1.1.1
   L-alanine <=> D-alanine  (cytosol)
   Genes: 1079475.3.2572.peg or 1079475.3.3095.peg
   Rhea 20252; KEGG R00401; MetaNetX MNXR95693

2. D-alanine--D-alanine ligase (EC 6.3.2.4)
   2 D-alanine + ATP => ADP + D-Alanyl-D-alanine + H+ + phosphate  (cytosol)
   MetaNetX MNXR614

3. D-Amino acid dehydrogenase, EC 1.4.99.1
   D-alanine + FAD + H2O => FADH2 + Ammonium + Pyruvate  (cytosol)
   Genes: SEEE2625_RS38890
   MetaNetX MNXR82105

4. Argininosuccinate Lyase, EC 4.3.2.1
   N(omega)-(L-Arginino)succinate <=> L-arginine + Fumarate  (cytosol)
   Genes: 1079475.3.1772_25.peg or 1079475.3.402_26.peg
   Rhea 24023; KEGG R01086; MetaNetX MNXR95948

5. Argininosuccinate Synthase, EC 6.3.4.5
   L-aspartate + ATP + L-citrulline => AMP + N(omega)-(L-Arginino)succinate + H+ + Diphosphate  (cytosol)
   Genes: 1079475.3.967_23.peg
   Rhea 10935; KEGG R01954; MetaNetX MNXR95949

6. Asparagine Synthase (Glutamine-Hydrolysing), EC 6.3.5.4
   L-aspartate + ATP + L-glutamine + H2O => AMP + L-asparagine + L-glutamate + H+ + Diphosphate  (cytosol)
   Genes: 1079475.3.2123_11.peg
   Rhea 12231; KEGG R00578; MetaNetX MNXR96059

7. L-Asparagine Amidohydrolase / Cyanoamino Acid Metabolism / Nitrogen Metabolism Ec:3.5.1.1 Ec:3.5.1.38
   L-asparagine + H2O => L-aspartate + Ammonium  (cytosol)
   Genes: 1079475.3.1614_15.peg or 1079475.3.3955_16.peg or 1079475.3.4011_15.peg
   MetaNetX MNXR81754

8. asparagine synthetase, EC 6.3.1.1
   L-aspartate + ATP + Ammonium => AMP + L-asparagine + H+ + Diphosphate  (cytosol)
   Genes: 1079475.3.3163.peg
   MetaNetX MNXR81756

9. L-aspartase, EC 4.3.1.1
   L-aspartate => Fumarate + Ammonium  (cytosol)
   Genes: SEEE2625_RS36170
   Rhea 16604; KEGG R00490; MetaNetX MNXR96099

10. Aspartate Transaminase, EC 2.6.1.1
   2-Oxoglutarate + L-aspartate <=> L-glutamate + Oxaloacetate  (cytosol)
   Genes: 1079475.3.2019.peg or 1079475.3.421.peg or 1079475.3.4467.peg or 1079475.3.4692.peg or 1079475.3.831.peg
   Rhea 21827; KEGG R00355; MetaNetX MNXR96079

Genes: 1079475.3.2572.peg, 1079475.3.3095.peg, 1079475.3.1772_25.peg, 1079475.3.402_26.peg, 1079475.3.967_23.peg, 1079475.3.2123_11.peg, 1079475.3.3163.peg, SEEE2625_RS36170, 1079475.3.2019.peg, 1079475.3.421.peg, 1079475.3.4467.peg, 1079475.3.4692.peg, 1079475.3.831.peg, SEEE2625_RS38890, 1079475.3.1614_15.peg, 1079475.3.3955_16.peg, 1079475.3.4011_15.peg

Subsystem: Alanine and aspartate metabolism